One subsystem of AGORA2 Prevotella amnii CRIS 21A A, a genome-scale metabolic model of Prevotella amnii CRIS 21A A, version 2.01: 91 reactions and 11 genes.
Reactions are grouped by the subsystem they have in other AGORA2 strains.

reaction | equation | compartment | EC | gene rule | PMID
1-tetradecanoyl-sn-glycerol 3-phosphate O-acyltransferase (n-C12:0) | 1-acyl-sn-glycerol 3-phosphate(2-) + Dodecanoyl-ACP (n-C12:0ACP) -> acyl carrier protein + 1,2-didodecanoyl-sn-glycerol 3-phosphate | cytoplasm | 2.3.1.51 | HMPREF9018_RS07130 | -
2-methylbutanoyl-CoA[acyl-carrier-protein] transferase | 2-methylbutanoyl-CoA(4-) + acyl carrier protein <-> 2-methylbutanoyl-ACP,2-methylbutyryl-ACP + CoA | cytoplasm | 2.3.1.180 | fabD | -
14-methyl-hexa-decanoyl-ACP[acyl-carrier-protein] transferase | 14-methyl-hexa-decanoyl-ACP + CoA <-> acyl carrier protein + fa12coa,Anteiso-C17:0 CoA Anteisoheptadecanoyl-CoA | cytoplasm | 2.3.1.180 | fabD | -
12-methyl-tetra-decanoyl-ACP[acyl-carrier-protein] transferase | 12-methyl-tetra-decanoyl-ACP + CoA <-> acyl carrier protein + fa4coa,Anteiso-C15:0 CoA Anteisopentadecanoyl-CoA | cytoplasm | 2.3.1.180 | fabD | -
2-methylpropionyl-CoA[acyl-carrier-protein] transferase | acyl carrier protein + isobutyryl-CoA(4-) <-> 2-methylpropionyl-ACP,isobutyryl-ACP + CoA | cytoplasm | 2.3.1.180 | fabD | -
14-methyl-pentadecanoyl-ACP[acyl-carrier-protein] transferase | 14-methyl-pentadecanoyl-ACP + CoA <-> acyl carrier protein + fa6coa,Iso-C16:0 CoA Isohexadecanoyl-CoA | cytoplasm | 2.3.1.180 | fabD | -
15-methyl-hexa-decanoyl-ACP[acyl-carrier-protein] transferase | 15-methyl-hexa-decanoyl-ACP + CoA <-> acyl carrier protein + fa11coa, Iso-C17:0 CoA Isoheptadecanoyl-CoA | cytoplasm | 2.3.1.180 | fabD | -
13-methyl-tetra-decanoyl-ACP[acyl-carrier-protein] transferase | 13-methyl-tetra-decanoyl-ACP + CoA <-> acyl carrier protein + fa3coa,Iso-C15:0 CoA Isopentadecanoyl-CoA | cytoplasm | 2.3.1.180 | fabD | -
12-methyl-tridecanoyl-ACP[acyl-carrier-protein] transferase | 12-methyl-tridecanoyl-ACP + CoA <-> acyl carrier protein + fa1coa,Iso-C14:0 CoA Isotetradecanoyl-CoA | cytoplasm | 2.3.1.180 | fabD | -
3-methylbutanoyl-CoA[acyl-carrier-protein] transferase | acyl carrier protein + Isovaleryl-CoA <-> 3-methylbutanoyl-ACP,isovaleryl-ACP + CoA | cytoplasm | 2.3.1.180 | fabD | -
hexadecanoyl-ACP[acyl-carrier-protein] transferase | CoA + Palmitoyl-ACP (n-C16:0ACP) <-> acyl carrier protein + Palmitoyl-CoA (n-C16:0CoA) | cytoplasm | 2.3.1.180 | fabD | -
stearyl-ACP[acyl-carrier-protein] transferase | CoA + Octadecanoyl-ACP (n-C18:0ACP) <-> acyl carrier protein + Stearoyl-CoA (n-C18:0CoA) | cytoplasm | 2.3.1.180 | fabD | -
tetradecanoyl-ACP[acyl-carrier-protein] transferase | CoA + Myristoyl-ACP (n-C14:0ACP) <-> acyl carrier protein + Tetradecanoyl-CoA (n-C14:0CoA) | cytoplasm | 2.3.1.180 | fabD | -
myristoyl-1-acylglycerol-3-phosphate O-acyltransferase | 1-tetradecanoyl-sn-glycerol 3-phosphate + Tetradecanoyl-CoA (n-C14:0CoA) -> CoA + 1,2-ditetradecanoyl-sn-glycerol 3-phosphate | cytoplasm | 2.3.1.51 | HMPREF9018_RS07130 | -
CDP-diacylglycerol synthetase (n-C14:0) | CTP + H+ + 1,2-ditetradecanoyl-sn-glycerol 3-phosphate -> CDP-1,2-ditetradecanoylglycerol + Diphosphate | cytoplasm | 2.7.7.41 | HMPREF9018_RS00635 | -
Phosphatidylserine syntase (n-C14:0) | CDP-1,2-ditetradecanoylglycerol + L-serine -> CMP + H+ + phosphatidylserine (ditetradecanoyl, n-C14:0) | cytoplasm | 2.7.8.8 | pssA | -
Phosphatidylserine decarboxylase (n-C14:0) | H+ + phosphatidylserine (ditetradecanoyl, n-C14:0) -> CO2 + phosphatidylethanolamine (ditetradecanoyl, n-C14:0) | cytoplasm | 4.1.1.65 | HMPREF9018_RS05920 | -
stearoyl-1-acylglycerol-3-phosphate O-acyltransferase | 1-octadecanoyl-sn-glycerol 3-phosphate + Stearoyl-CoA (n-C18:0CoA) -> CoA + 1,2-dioctadecanoyl-sn-glycerol 3-phosphate | cytoplasm | 2.3.1.51 | HMPREF9018_RS07130 | -
cardiolipin hydrolase periplasm n C18 0 | H+ + 1,2-dioctadecanoyl-sn-glycerol 3-phosphate + Phosphatidylglycerol (dioctadecanoyl, n-C18:0) -> cardiolipin (tetraoctadecanoyl, n-C18:0) + H2O | cytoplasm | - | - | -
stearoyl-cardiolipin synthase | 2 Phosphatidylglycerol (dioctadecanoyl, n-C18:0) <-> cardiolipin (tetraoctadecanoyl, n-C18:0) + Glycerol | cytoplasm | 2.7.8.- | cls or HMPREF9018_RS06090 | -
myristoyl-cardiolipin synthase | 2 Phosphatidylglycerol (ditetradecanoyl, n-C14:0) <-> cardiolipin (tetratetradecanoyl, n-C14:0) + Glycerol | cytoplasm | 2.7.8.- | cls or HMPREF9018_RS06090 | -
palmitoyl-cardiolipin synthase | 2 Phosphatidylglycerol (dihexadecanoyl, n-C16:0) <-> cardiolipin (tetrahexadecanoyl, n-C16:0) + Glycerol | cytoplasm | 2.7.8.- | HMPREF9018_RS06090 or cls | -
anteisopentadecanoyl-cardiolipin synthase | 2 Phosphatidylglycerol (12-methyl-tetradecanoyl, anteiso-C15) <-> cardiolipin (12-methyl-tetradecanoyl, anteiso-C15) + Glycerol | cytoplasm | 2.7.8.- | HMPREF9018_RS06090 or cls | -
anteisoheptadecanoyl-cardiolipin synthase | 2 Phosphatidylglycerol (14-methyl-hexadecanoyl, anteiso-C17) <-> cardiolipin (14-methyl-hexadecanoyl, anteiso-C17) + Glycerol | cytoplasm | 2.7.8.- | HMPREF9018_RS06090 or cls | -
isotetradecanoyl-cardiolipin synthase | 2 Phosphatidylglycerol (12-methyltridecanoyl, iso-C14) <-> cardiolipin (12-methyl-tridecanoyl, iso-C14) + Glycerol | cytoplasm | 2.7.8.- | HMPREF9018_RS06090 or cls | -
isopentadecanoyl-cardiolipin synthase | 2 Phosphatidylglycerol (13-methyltetradecanoyl, iso-C15) <-> cardiolipin (13-methyl-tetradecanoyl, iso-C15) + Glycerol | cytoplasm | 2.7.8.- | HMPREF9018_RS06090 or cls | -
isohexadecanoyl-cardiolipin synthase | 2 Phosphatidylglycerol (14-methylpentadecanoyl, iso-C16) <-> cardiolipin (14-methyl-pentadecanoyl, iso-C16) + Glycerol | cytoplasm | 2.7.8.- | cls or HMPREF9018_RS06090 | -
isoheptadecanoyl-cardiolipin synthase | 2 Phosphatidylglycerol (15-methyl-hexadecanoyl, iso-C17) <-> cardiolipin (15-methyl-hexadecanoyl, iso-C17) + Glycerol | cytoplasm | 2.7.8.- | cls or HMPREF9018_RS06090 | -
CDP-diacylglycerol synthetase (n-C18:0) | CTP + H+ + 1,2-dioctadecanoyl-sn-glycerol 3-phosphate -> CDP-1,2-dioctadecanoylglycerol + Diphosphate | cytoplasm | 2.7.7.41 | HMPREF9018_RS00635 | -
Phosphatidylserine syntase (n-C18:0) | CDP-1,2-dioctadecanoylglycerol + L-serine -> CMP + H+ + phosphatidylserine (dioctadecanoyl, n-C18:0) | cytoplasm | 2.7.8.8 | pssA | -
Phosphatidylserine decarboxylase (n-C18:0) | H+ + phosphatidylserine (dioctadecanoyl, n-C18:0) -> CO2 + phosphatidylethanolamine (dioctadecanoyl, n-C18:0) | cytoplasm | 4.1.1.65 | HMPREF9018_RS05920 | -
palmitoyl-1-acylglycerol-3-phosphate O-acyltransferase | 1-hexadecanoyl-sn-glycerol 3-phosphate + Palmitoyl-CoA (n-C16:0CoA) -> CoA + 1,2-dihexadecanoyl-sn-glycerol 3-phosphate | cytoplasm | 2.3.1.51 | HMPREF9018_RS07130 | -
CDP-diacylglycerol synthetase (n-C16:0) | CTP + H+ + 1,2-dihexadecanoyl-sn-glycerol 3-phosphate -> CDP-1,2-dihexadecanoylglycerol + Diphosphate | cytoplasm | 2.7.7.41 | HMPREF9018_RS00635 | -
Phosphatidylserine syntase (n-C16:0) | CDP-1,2-dihexadecanoylglycerol + L-serine -> CMP + H+ + phosphatidylserine (dihexadecanoyl, n-C16:0) | cytoplasm | 2.7.8.8 | pssA | -
Phosphatidylserine decarboxylase (n-C16:0) | H+ + phosphatidylserine (dihexadecanoyl, n-C16:0) -> CO2 + phosphatidylethanolamine (dihexadecanoyl, n-C16:0) | cytoplasm | 4.1.1.65 | HMPREF9018_RS05920 | -
isotetradecanoyl-1-acylglycerol-3-phosphate O-acyltransferase | 1-isotetradecanoyl-sn-glycerol 3-phosphate (12-methyl-tridecanoyl, iso-C14) + fa1coa,Iso-C14:0 CoA Isotetradecanoyl-CoA -> CoA + H+ + 1,2-diisotetradecanoyl-sn-glycerol 3-phosphate (12-methyl-tridecanoyl, iso-C14) | cytoplasm | 2.3.1.51 | HMPREF9018_RS07130 | -
isotetradecanoyl-phosphatidate cytidylyltransferase | CTP + H+ + 1,2-diisotetradecanoyl-sn-glycerol 3-phosphate (12-methyl-tridecanoyl, iso-C14) -> CDP-1,2-diisotetradecanoylglycerol (12-methyl-tridecanoyl, iso-C14) + Diphosphate | cytoplasm | 2.7.7.41 | HMPREF9018_RS00635 | -
isotetradecanoyl-CDPdiacylglycerol-serine O-phosphatidyltransferase | CDP-1,2-diisotetradecanoylglycerol (12-methyl-tridecanoyl, iso-C14) + L-serine -> CMP + H+ + Phosphatidylserine (12-methyl-tridecanoyl, iso-C14) | cytoplasm | 2.7.8.8 | pssA | -
isotetradecanoyl-phosphatidylserine decarboxylase | H+ + Phosphatidylserine (12-methyl-tridecanoyl, iso-C14) -> CO2 + Phosphatidylethanolamine (12-methyl-tridecanoyl, iso-C14) | cytoplasm | 4.1.1.65 | HMPREF9018_RS05920 | -
isopentadecanoyl-1-acylglycerol-3-phosphate O-acyltransferase | 1-isopentadecanoyl-sn-glycerol 3-phosphate (13-methyl-tetradecanoyl, iso-C15) + fa3coa,Iso-C15:0 CoA Isopentadecanoyl-CoA -> CoA + H+ + 1,2-diisopentadecanoyl-sn-glycerol 3-phosphate (13-methyl-tetradecanoyl, iso-C15) | cytoplasm | 2.3.1.51 | HMPREF9018_RS07130 | -
isopentadecanoyl-phosphatidate cytidylyltransferase | CTP + H+ + 1,2-diisopentadecanoyl-sn-glycerol 3-phosphate (13-methyl-tetradecanoyl, iso-C15) -> CDP-1,2-diisopentadecanoylglycerol (13-methyl-tetradecanoyl, iso-C15) + Diphosphate | cytoplasm | 2.7.7.41 | HMPREF9018_RS00635 | -
isopentadecanoyl-CDPdiacylglycerol-serine O-phosphatidyltransferase | CDP-1,2-diisopentadecanoylglycerol (13-methyl-tetradecanoyl, iso-C15) + L-serine -> CMP + H+ + Phosphatidylserine (13-methyl-tetradecanoyl, iso-C15) | cytoplasm | 2.7.8.8 | pssA | -
isopentadecanoyl-phosphatidylserine decarboxylase | H+ + Phosphatidylserine (13-methyl-tetradecanoyl, iso-C15) -> CO2 + Phosphatidylethanolamine (13-methyl-tetradecanoyl, iso-C15) | cytoplasm | 4.1.1.65 | HMPREF9018_RS05920 | -
isoheptadecanoyl-1-acylglycerol-3-phosphate O-acyltransferase | 1-isoheptadecanoyl-sn-glycerol 3-phosphate (15-methyl-hexadecanoyl, iso-C17) + fa11coa, Iso-C17:0 CoA Isoheptadecanoyl-CoA -> CoA + 1,2-diisoheptadecanoyl-sn-glycerol 3-phosphate (15-methyl-hexadecanoyl, iso-C17) | cytoplasm | 2.3.1.51 | HMPREF9018_RS07130 | -
isoheptadecanoyl-phosphatidate cytidylyltransferase | CTP + H+ + 1,2-diisoheptadecanoyl-sn-glycerol 3-phosphate (15-methyl-hexadecanoyl, iso-C17) -> CDP-1,2-diisoheptadecanoylglycerol (15-methyl-hexadecanoyl, iso-C17) + Diphosphate | cytoplasm | 2.7.7.41 | HMPREF9018_RS00635 | -
isoheptadecanoyl-CDPdiacylglycerolsn-glycerol-3-phosphate 3-phosphatidyltransferase | CDP-1,2-diisoheptadecanoylglycerol (15-methyl-hexadecanoyl, iso-C17) + Glycerol 3-phosphate -> CMP + H+ + Phosphatidylglycerophosphate (15-methyl-hexadecanoyl, iso-C17) | cytoplasm | 2.7.8.5 | - | -
isoheptadecanoyl-Phosphatidylglycerophosphate phosphohydrolase | H2O + Phosphatidylglycerophosphate (15-methyl-hexadecanoyl, iso-C17) -> Phosphatidylglycerol (15-methyl-hexadecanoyl, iso-C17) + phosphate | cytoplasm | 3.1.3.27 | - | -
isoheptadecanoyl-CDPdiacylglycerol-serine O-phosphatidyltransferase | CDP-1,2-diisoheptadecanoylglycerol (15-methyl-hexadecanoyl, iso-C17) + L-serine -> CMP + H+ + Phosphatidylserine (15-methyl-hexadecanoyl, iso-C17) | cytoplasm | 2.7.8.8 | pssA | -
isoheptadecanoyl-phosphatidylserine decarboxylase | H+ + Phosphatidylserine (15-methyl-hexadecanoyl, iso-C17) -> CO2 + Phosphatidylethanolamine (15-methyl-hexadecanoyl, iso-C17) | cytoplasm | 4.1.1.65 | HMPREF9018_RS05920 | -
isoheptadecanoyl-glycerol-3-phosphate O-acyltransferase | Glycerol 3-phosphate + fa11coa, Iso-C17:0 CoA Isoheptadecanoyl-CoA -> 1-isoheptadecanoyl-sn-glycerol 3-phosphate (15-methyl-hexadecanoyl, iso-C17) + CoA | cytoplasm | 2.3.1.15 | - | -
isohexadecanoyl-1-acylglycerol-3-phosphate O-acyltransferase | 1-isohexadecanoyl-sn-glycerol 3-phosphate (14-methyl-pentadecanoyl, iso-C16) + fa6coa,Iso-C16:0 CoA Isohexadecanoyl-CoA -> CoA + H+ + 1,2-diisohexadecanoyl-sn-glycerol 3-phosphate (14-methyl-pentadecanoyl, iso-C16) | cytoplasm | 2.3.1.51 | HMPREF9018_RS07130 | -
isohexadecanoyl-phosphatidate cytidylyltransferase | CTP + H+ + 1,2-diisohexadecanoyl-sn-glycerol 3-phosphate (14-methyl-pentadecanoyl, iso-C16) -> CDP-1,2-diisohexadecanoylglycerol (14-methyl-pentadecanoyl, iso-C16) + Diphosphate | cytoplasm | 2.7.7.41 | HMPREF9018_RS00635 | -
isohexadecanoyl-CDPdiacylglycerol-serine O-phosphatidyltransferase | CDP-1,2-diisohexadecanoylglycerol (14-methyl-pentadecanoyl, iso-C16) + L-serine -> CMP + H+ + Phosphatidylserine (14-methyl-pentadecanoyl, iso-C16) | cytoplasm | 2.7.8.8 | pssA | -
isohexadecanoyl-phosphatidylserine decarboxylase | H+ + Phosphatidylserine (14-methyl-pentadecanoyl, iso-C16) -> CO2 + Phosphatidylethanolamine (14-methyl-pentadecanoyl, iso-C16) | cytoplasm | 4.1.1.65 | HMPREF9018_RS05920 | -
anteisopentadecanoyl-1-acylglycerol-3-phosphate O-acyltransferase | 1-anteisopentadecanoyl-sn-glycerol 3-phosphate (12-methyl-tetradecanoyl, anteiso-C15) + fa4coa,Anteiso-C15:0 CoA Anteisopentadecanoyl-CoA -> CoA + H+ + 1,2-dianteisopentadecanoyl-sn-glycerol 3-phosphate (12-methyl-tetradecanoyl, anteiso-C15) | cytoplasm | 2.3.1.51 | HMPREF9018_RS07130 | -
anteisopentadecanoyl-phosphatidate cytidylyltransferase | CTP + H+ + 1,2-dianteisopentadecanoyl-sn-glycerol 3-phosphate (12-methyl-tetradecanoyl, anteiso-C15) -> CDP-1,2-dianteisopentadecanoylglycerol (12-methyl-tetradecanoyl, anteiso-C15) + Diphosphate | cytoplasm | 2.7.7.41 | HMPREF9018_RS00635 | -
anteisopentadecanoyl-CDPdiacylglycerol-serine O-phosphatidyltransferase | CDP-1,2-dianteisopentadecanoylglycerol (12-methyl-tetradecanoyl, anteiso-C15) + L-serine -> CMP + H+ + Phosphatidylserine (12-methyl-tetradecanoyl, anteiso-C15) | cytoplasm | 2.7.8.8 | pssA | -
anteisopentadecanoyl-phosphatidylserine decarboxylase | H+ + Phosphatidylserine (12-methyl-tetradecanoyl, anteiso-C15) -> CO2 + Phosphatidylethanolamine (12-methyl-tetradecanoyl, anteiso-C15) | cytoplasm | 4.1.1.65 | HMPREF9018_RS05920 | -
anteisoheptadecanoyl-1-acylglycerol-3-phosphate O-acyltransferase | 1-anteisoheptadecanoyl-sn-glycerol 3-phosphate (14-methyl-hexadecanoyl, anteiso-C17) + fa12coa,Anteiso-C17:0 CoA Anteisoheptadecanoyl-CoA -> CoA + 1,2-dianteisoheptadecanoyl-sn-glycerol 3-phosphate (14-methyl-hexadecanoyl, anteiso-C17) | cytoplasm | 2.3.1.51 | HMPREF9018_RS07130 | -
anteisoheptadecanoyl-phosphatidate cytidylyltransferase | CTP + H+ + 1,2-dianteisoheptadecanoyl-sn-glycerol 3-phosphate (14-methyl-hexadecanoyl, anteiso-C17) -> CDP-1,2-dianteisoheptadecanoylglycerol (14-methyl-hexadecanoyl, anteiso-C17) + Diphosphate | cytoplasm | 2.7.7.41 | HMPREF9018_RS00635 | -
anteisoheptadecanoyl-CDPdiacylglycerolsn-glycerol-3-phosphate 3-phosphatidyltransferase | CDP-1,2-dianteisoheptadecanoylglycerol (14-methyl-hexadecanoyl, anteiso-C17) + Glycerol 3-phosphate -> CMP + H+ + Phosphatidylglycerophosphate (14-methyl-hexadecanoyl, anteiso-C17) | cytoplasm | 2.7.8.5 | - | -
anteisoheptadecanoyl-Phosphatidylglycerophosphate phosphohydrolase | H2O + Phosphatidylglycerophosphate (14-methyl-hexadecanoyl, anteiso-C17) -> Phosphatidylglycerol (14-methyl-hexadecanoyl, anteiso-C17) + phosphate | cytoplasm | 3.1.3.27 | - | -
anteisoheptadecanoyl-CDPdiacylglycerol-serine O-phosphatidyltransferase | CDP-1,2-dianteisoheptadecanoylglycerol (14-methyl-hexadecanoyl, anteiso-C17) + L-serine -> CMP + H+ + Phosphatidylserine (14-methyl-hexadecanoyl, anteiso-C17) | cytoplasm | 2.7.8.8 | pssA | -
anteisoheptadecanoyl-phosphatidylserine decarboxylase | H+ + Phosphatidylserine (14-methyl-hexadecanoyl, anteiso-C17) -> CO2 + Phosphatidylethanolamine (14-methyl-hexadecanoyl, anteiso-C17) | cytoplasm | 4.1.1.65 | HMPREF9018_RS05920 | -
anteisoheptadecanoyl-glycerol-3-phosphate O-acyltransferase | fa12coa,Anteiso-C17:0 CoA Anteisoheptadecanoyl-CoA + Glycerol 3-phosphate -> 1-anteisoheptadecanoyl-sn-glycerol 3-phosphate (14-methyl-hexadecanoyl, anteiso-C17) + CoA | cytoplasm | 2.3.1.15 | - | -
CDP-diacylglycerol synthetase (n-C12:0) | CTP + H+ + 1,2-didodecanoyl-sn-glycerol 3-phosphate -> CDP-1,2-didodecanoylglycerol + Diphosphate | cytoplasm | 2.7.7.41 | HMPREF9018_RS00635 | -
Phosphatidylserine syntase (n-C12:0) | CDP-1,2-didodecanoylglycerol + L-serine -> CMP + H+ + phosphatidylserine (didodecanoyl, n-C12:0) | cytoplasm | 2.7.8.8 | pssA | -
Phosphatidylserine decarboxylase (n-C12:0) | H+ + phosphatidylserine (didodecanoyl, n-C12:0) -> CO2 + phosphatidylethanolamine (didodecanoyl, n-C12:0) | cytoplasm | 4.1.1.65 | HMPREF9018_RS05920 | -
1-tetradecanoyl-sn-glycerol 3-phosphate O-acyltransferase (n-C14:0) | 1-tetradecanoyl-sn-glycerol 3-phosphate + Myristoyl-ACP (n-C14:0ACP) -> acyl carrier protein + 1,2-ditetradecanoyl-sn-glycerol 3-phosphate | cytoplasm | 2.3.1.51 | HMPREF9018_RS07130 | -
1-tetradec-7-enoyl-sn-glycerol 3-phosphate O-acyltransferase (n-C14:1) | 1-tetradec-7-enoyl-sn-glycerol 3-phosphate + cis-tetradec-7-enoyl-[acyl-carrier protein] (n-C14:1) -> acyl carrier protein + 1,2-ditetradec-7-enoyl-sn-glycerol 3-phosphate | cytoplasm | 2.3.1.51 | HMPREF9018_RS07130 | -
CDP-diacylglycerol synthetase (n-C14:1) | CTP + H+ + 1,2-ditetradec-7-enoyl-sn-glycerol 3-phosphate -> CDP-1,2-ditetradec-7-enoylglycerol + Diphosphate | cytoplasm | 2.7.7.41 | HMPREF9018_RS00635 | -
Phosphatidylserine syntase (n-C14:1) | CDP-1,2-ditetradec-7-enoylglycerol + L-serine -> CMP + H+ + phosphatidylserine (ditetradec-7-enoyl, n-C14:1) | cytoplasm | 2.7.8.8 | pssA | -
Phosphatidylserine decarboxylase (n-C14:1) | H+ + phosphatidylserine (ditetradec-7-enoyl, n-C14:1) -> CO2 + phosphatidylethanolamine (ditetradec-7-enoyl, n-C14:1) | cytoplasm | 4.1.1.65 | HMPREF9018_RS05920 | -
1-hexadecanoyl-sn-glycerol 3-phosphate O-acyltransferase (n-C16:0) | 1-hexadecanoyl-sn-glycerol 3-phosphate + Palmitoyl-ACP (n-C16:0ACP) -> acyl carrier protein + 1,2-dihexadecanoyl-sn-glycerol 3-phosphate | cytoplasm | 2.3.1.51 | HMPREF9018_RS07130 | -
1-hexadec-7-enoyl-sn-glycerol 3-phosphate O-acyltransferase (n-C16:1) | 1-hexadec-9-enoyl-sn-glycerol 3-phosphate + cis-hexadec-9-enoyl-[acyl-carrier protein] (n-C16:1) -> acyl carrier protein + 1,2-dihexadec-9-enoyl-sn-glycerol 3-phosphate | cytoplasm | 2.3.1.51 | HMPREF9018_RS07130 | -
CDP-diacylglycerol synthetase (n-C16:1) | CTP + H+ + 1,2-dihexadec-9-enoyl-sn-glycerol 3-phosphate -> CDP-1,2-dihexadec-9-enoylglycerol + Diphosphate | cytoplasm | 2.7.7.41 | HMPREF9018_RS00635 | -
Phosphatidylserine syntase (n-C16:1) | CDP-1,2-dihexadec-9-enoylglycerol + L-serine -> CMP + H+ + phosphatidylserine (dihexadec-9-enoyl, n-C16:1) | cytoplasm | 2.7.8.8 | pssA | -
Phosphatidylserine decarboxylase (n-C16:1) | H+ + phosphatidylserine (dihexadec-9-enoyl, n-C16:1) -> CO2 + phosphatidylethanolamine (dihexadec-9enoyl, n-C16:1) | cytoplasm | 4.1.1.65 | HMPREF9018_RS05920 | -
1-octadec-7-enoyl-sn-glycerol 3-phosphate O-acyltransferase (n-C18:1) | 1-octadec-11-enoyl-sn-glycerol 3-phosphate + cis-octadec-11-enoyl-[acyl-carrier protein] (n-C18:1) -> acyl carrier protein + 1,2-dioctadec-11-enoyl-sn-glycerol 3-phosphate | cytoplasm | 2.3.1.51 | HMPREF9018_RS07130 | -
CDP-diacylglycerol synthetase (n-C18:1) | CTP + H+ + 1,2-dioctadec-11-enoyl-sn-glycerol 3-phosphate -> CDP-1,2-dioctadec-11-enoylglycerol + Diphosphate | cytoplasm | 2.7.7.41 | HMPREF9018_RS00635 | -
Phosphatidylserine syntase (n-C18:1) | CDP-1,2-dioctadec-11-enoylglycerol + L-serine -> CMP + H+ + phosphatidylserine (dioctadec-11-enoyl, n-C18:1) | cytoplasm | 2.7.8.8 | pssA | -
Phosphatidylserine decarboxylase (n-C18:1) | H+ + phosphatidylserine (dioctadec-11-enoyl, n-C18:1) -> CO2 + phosphatidylethanolamine (dioctadec-11-enoyl, n-C18:1) | cytoplasm | 4.1.1.65 | HMPREF9018_RS05920 | -
glycerol-3-phosphate acyltransferase (C18:0) | Glycerol 3-phosphate + Octadecanoyl-ACP (n-C18:0ACP) -> 1-octadecanoyl-sn-glycerol 3-phosphate + acyl carrier protein | cytoplasm | 2.3.1.15 | - | -
1-octadecanoyl-sn-glycerol 3-phosphate O-acyltransferase (n-C18:0) | 1-octadecanoyl-sn-glycerol 3-phosphate + Octadecanoyl-ACP (n-C18:0ACP) -> acyl carrier protein + 1,2-dioctadecanoyl-sn-glycerol 3-phosphate | cytoplasm | 2.3.1.51 | HMPREF9018_RS07130 | -
Glycerol-3-Phosphate Dehydrogenase (NAD) | Glycerol 3-phosphate + NAD+ <-> Dihydroxyacetone phosphate + H+ + NADH | cytoplasm | 1.1.1.94 | HMPREF9018_RS09775 | -
Alkaline Phosphatase | Dihydroxyacetone phosphate + H2O -> glycerone + phosphate | cytoplasm | 3.1.3.1 | HMPREF9018_RS04360 | -
glycerol-3-phosphate dehydrogenase (NADP) | Glycerol 3-phosphate + NADP+ -> Dihydroxyacetone phosphate + H+ + NADPH | cytoplasm | 1.1.1.94 | HMPREF9018_RS09775 | -
glycerol-3-phosphate dehydrogenase (ubiquinone-8) | Glycerol 3-phosphate + Ubiquinone-8 -> Dihydroxyacetone phosphate + Ubiquinol-8 | cytoplasm | 1.1.99.5 | glpA and glpB | -
glycerol-3-phosphate dehydrogenase (menaquinone-8) | Glycerol 3-phosphate + Menaquinone 8 -> Dihydroxyacetone phosphate + Menaquinol 8 | cytoplasm | 1.1.99.5 | glpB and glpA | -
glycerol-3-phosphate dehydrogenase (demethylmenaquinone-8) | 2-Demethylmenaquinone 8 + Glycerol 3-phosphate -> 2-Demethylmenaquinol 8 + Dihydroxyacetone phosphate | cytoplasm | 1.1.99.5 | glpB and glpA | -
glycerol 3 phosphate dehydrogenase FAD irreversible | FAD + Glycerol 3-phosphate -> Dihydroxyacetone phosphate + FADH2 | cytoplasm | - | glpB or glpA | -

Subsystem: Glycerophospholipid metabolism